Pathway: Fructose and mannose metabolism - Chlamydia trachomatis L1/224
KEGG pathway ctlx00051
Organism: Chlamydia trachomatis L1/224 (Prokaryotes > Bacteria > Chlamydiota > Chlamydia)
The steps and any description are KEGG's general ones. This genome's genes are matched to them by orthology.
Class: Metabolism > Carbohydrate metabolism

Reactions
- D-Mannose 6-phosphate <=> D-Mannose 1-phosphate (R01818, EC 5.4.2.8). Catalysed by phosphomannomutase: L1224_00300.
- D-Fructose 6-phosphate => D-Fructose 1,6-bisphosphate. ATP + D-Fructose 6-phosphate <=> ADP + D-Fructose 1,6-bisphosphate (R00756, EC 2.7.1.11). Catalysed by 6-phosphofructokinase 1: L1224_00206.
- D-Fructose 6-phosphate <=> D-Fructose 1,6-bisphosphate. Diphosphate + D-Fructose 6-phosphate <=> Orthophosphate + D-Fructose 1,6-bisphosphate (R00764, EC 2.7.1.90). Catalysed by diphosphate-dependent phosphofructokinase: L1224_00208.
- D-Fructose 1,6-bisphosphate <=> D-Glyceraldehyde 3-phosphate. D-Fructose 1,6-bisphosphate <=> Glycerone phosphate + D-Glyceraldehyde 3-phosphate (R01068, EC 4.1.2.13). Catalysed by fructose-bisphosphate aldolase, class I: L1224_00218.
- D-Glyceraldehyde 3-phosphate <=> Glycerone phosphate (R01015, EC 5.3.1.1). Catalysed by triosephosphate isomerase (TIM): L1224_00338.
- D-Fructose 1-phosphate <=> Glycerone phosphate + D-Glyceraldehyde (R02568, EC 4.1.2.13). Catalysed by fructose-bisphosphate aldolase, class I: L1224_00218.
